Transport, Outer Membrane in Escherichia coli str. K-12 substr. MG1655
Subsystem of eco_Lim_v1 (matthewmoore1/Limonene-Project), a genome-scale metabolic model of Escherichia coli str. K-12 substr. MG1655. It holds 45 reactions and 24 genes.
The model file names no subsystems; reactions are grouped by the subsystem or pathway that their identifiers have in BiGG, VMH, KEGG or MetaCyc, so a group may be only a fragment of its pathway.

1. 1,4-alpha-D-glucan transport via diffusion (extracellular to periplasm) irreversible (14GLUCANtexi), EC 2.4.1.161
   1,4-alpha-D-glucan [extracellular] => 1,4-alpha-D-glucan [periplasm]
   Genes: lamB [b4036]

2. N-acetylneuraminate transport via diffusion (extracellular to periplasm) (ACNAMtex)
   N-Acetylneuraminate [extracellular] <=> N-Acetylneuraminate [periplasm]
   Genes: nanC [b4311] or ompF [b0929] or ompC [b2215]

3. adenosine transport via diffusion (extracellular to periplasm) (ADNtex)
   Adenosine [extracellular] <=> Adenosine [periplasm]
   Genes: tsx [b0411]

4. Adenosylcobalimin transport via ton system (extermal) (ADOCBLtonex)
   Adenosylcobalamin [extracellular] + H+ [periplasm] => Adenosylcobalamin [periplasm] + H+ [cytoplasm]
   Genes: btuB [b3966] and (tonB [b1252] and exbD [b3005] and exbB [b3006])

5. aerobactin secretion (to extracellular) (ARBTNtex)
   aerobactin minus Fe3 [periplasm] + H+ [periplasm] => aerobactin minus Fe3 [extracellular] + H+ [cytoplasm]

6. aerobactin transport via ton system (extracellular) (ARBTNtonex)
   Aerobactin [extracellular] + H+ [periplasm] => Aerobactin [periplasm] + H+ [cytoplasm]

7. Cobinamide transport via ton system (extermal) (CBItonex)
   Cobinamide [extracellular] + H+ [periplasm] => Cobinamide [periplasm] + H+ [cytoplasm]
   Genes: btuB [b3966] and (tonB [b1252] and exbD [b3005] and exbB [b3006])

8. Cob(1)alamin transport via ton system (extermal) (CBL1tonex)
   Cob(I)alamin [extracellular] + H+ [periplasm] => Cob(I)alamin [periplasm] + H+ [cytoplasm]
   Genes: btuB [b3966] and (tonB [b1252] and exbD [b3005] and exbB [b3006])

9. Chloramphenicol transport via TolC system (CMtpp)
   Chloramphenicol [periplasm] + H+ [periplasm] => Chloramphenicol [extracellular] + H+ [cytoplasm]
   Genes: (acrA [b0463] and acrB [b0462] and tolC [b3035]) or (acrA [b0463] and acrD [b2470] and tolC [b3035])

10. Coprogen transport via ton system (extracellular) (CPGNtonex)
   coprogen [extracellular] + H+ [periplasm] => coprogen [periplasm] + H+ [cytoplasm]
   Genes: fhuE [b1102] and (tonB [b1252] and exbD [b3005] and exbB [b3006])

11. copper transport out via proton antiport (CUt3)
   Cu+ [cytoplasm] + H+ [extracellular] => Cu+ [extracellular] + H+ [cytoplasm]
   Genes: cusC [b0572] and cusF [b0573] and cusB [b0574] and cusA [b0575]

12. deoxyadenosine transport via diffusion (extracellular to periplasm) (DADNtex)
   Deoxyadenosine [extracellular] <=> Deoxyadenosine [periplasm]
   Genes: tsx [b0411]

13. deoxycytidine transport via diffusion (extracellular to periplasm) (DCYTtex)
   Deoxycytidine [extracellular] <=> Deoxycytidine [periplasm]
   Genes: tsx [b0411]

14. Fatty acid (dodecanoate) transport via facilitated irreversible diffusion (extracellular to periplasm) (DDCAtexi)
   Dodecanoate (n-C12:0) [extracellular] => Dodecanoate (n-C12:0) [periplasm]
   Genes: fadL [b2344]

15. Doxorubicin transport via TolC system (DOXRBCNtpp)
   doxorubicin [periplasm] + H+ [periplasm] => doxorubicin [extracellular] + H+ [cytoplasm]
   Genes: (acrA [b0463] and acrB [b0462] and tolC [b3035]) or (acrA [b0463] and acrD [b2470] and tolC [b3035])

16. deoxyuridine transport via diffusion (extracellular to periplasm) (DURItex)
   Deoxyuridine [extracellular] <=> Deoxyuridine [periplasm]
   Genes: tsx [b0411]

17. ferric-dicitrate transport via ton system (extracellular) (FE3DCITtonex)
   Fe(III)dicitrate [extracellular] + H+ [periplasm] => Fe(III)dicitrate [periplasm] + H+ [cytoplasm]
   Genes: fecA [b4291] and (tonB [b1252] and exbD [b3005] and exbB [b3006])

18. ferric 2,3-dihydroxybenzoylserine transport via ton system (extracellular) (FE3DHBZStonex)
   ferric 2,3-dihydroxybenzoylserine [extracellular] + H+ [periplasm] => ferric 2,3-dihydroxybenzoylserine [periplasm] + H+ [cytoplasm]
   Genes: (fiu [b0805] and (tonB [b1252] and exbD [b3005] and exbB [b3006])) or (cirA [b2155] and (tonB [b1252] and exbD [b3005] and exbB [b3006]))

19. Fe(III)hydroxamine transport via ton system (extracellular) (FE3HOXtonex)
   Fe(III)hydroxamate [extracellular] + H+ [periplasm] => Fe(III)hydroxamate [periplasm] + H+ [cytoplasm]
   Genes: fhuA [b0150] and (tonB [b1252] and exbD [b3005] and exbB [b3006])

20. ferrichrome transport via ton system (extracellular) (FECRMtonex)
   Ferrichrome [extracellular] + H+ [periplasm] => Ferrichrome [periplasm] + H+ [cytoplasm]
   Genes: fhuA [b0150] and (tonB [b1252] and exbD [b3005] and exbB [b3006])

21. Fe-enterobactin transport via ton system (extracellular) (FEENTERtonex)
   Fe-enterobactin [extracellular] + H+ [periplasm] => Fe-enterobactin [periplasm] + H+ [cytoplasm]
   Genes: fepA [b0584] and (tonB [b1252] and exbD [b3005] and exbB [b3006])

22. ferroxamine transport via ton system (extracellular) (FEOXAMtonex)
   ferroxamine [extracellular] + H+ [periplasm] => ferroxamine [periplasm] + H+ [cytoplasm]
   Genes: fhuA [b0150] and (tonB [b1252] and exbD [b3005] and exbB [b3006])

23. Fusidic acid transport via TolC system (FUSAtpp)
   fusidic acid [periplasm] + H+ [periplasm] => fusidic acid [extracellular] + H+ [cytoplasm]
   Genes: (acrA [b0463] and acrB [b0462] and tolC [b3035]) or (acrA [b0463] and acrD [b2470] and tolC [b3035])

24. Guanine transport via diffusion (extracellular to periplasm) (GUAtex)
   Guanine [extracellular] <=> Guanine [periplasm]
   Genes: tsx [b0411]

25. Hexadecanoate transport via facilitated irreversible diffusion (extracellular to periplasm) (HDCAtexi)
   Hexadecanoate (n-C16:0) [extracellular] => Hexadecanoate (n-C16:0) [periplasm]
   Genes: fadL [b2344]

26. Hexadecenoate transport via facilitated irreversible diffusion (extracellular to periplasm) (HDCEAtexi)
   Hexadecenoate (n-C16:1) [extracellular] => Hexadecenoate (n-C16:1) [periplasm]
   Genes: fadL [b2344]

27. inosine transport via diffusion (extracellular to periplasm) (INStex)
   Inosine [extracellular] <=> Inosine [periplasm]
   Genes: tsx [b0411]

28. maltohexaose transport via diffusion (extracellular to periplasm) irreversible (MALTHXtexi)
   Maltohexaose [extracellular] => Maltohexaose [periplasm]
   Genes: lamB [b4036]

29. maltopentaoseMaltotriose transport via diffusion (extracellular to periplasm) irreversible (MALTPTtexi)
   Maltopentaose [extracellular] => Maltopentaose [periplasm]
   Genes: lamB [b4036]

30. Maltotriose transport via diffusion (extracellular to periplasm) irreversible (MALTTRtexi)
   Maltotriose [extracellular] => Maltotriose [periplasm]
   Genes: lamB [b4036]

31. maltotetraoseMaltotriose transport via diffusion (extracellular to periplasm) irreversible (MALTTTRtexi)
   Maltotetraose [extracellular] => Maltotetraose [periplasm]
   Genes: lamB [b4036]

32. maltoseMaltotriose transport via diffusion (extracellular to periplasm) irreversible (MALTtexi)
   Maltose [extracellular] => Maltose [periplasm]
   Genes: lamB [b4036]

33. Minocycline transport via TolC system (MINCYCtpp)
   H+ [periplasm] + minocycline [periplasm] => H+ [cytoplasm] + minocycline [extracellular]
   Genes: (acrA [b0463] and acrB [b0462] and tolC [b3035]) or (acrA [b0463] and acrD [b2470] and tolC [b3035])

34. myo-inositol phosphate transport via diffusion (extracellular to periplasm) (MINOHPtexi)
   myo-Inositol hexakisphosphate [extracellular] => myo-Inositol hexakisphosphate [periplasm]

35. Octadecanoate transport via facilitated irreversible diffusion (extracellular to periplasm) (OCDCAtexi)
   octadecanoate (n-C18:0) [extracellular] => octadecanoate (n-C18:0) [periplasm]
   Genes: fadL [b2344]

36. Octadecenoate (n-C18:1) transport via facilitated irreversible diffusion (extracellular to periplasm) (OCDCEAtexi)
   octadecenoate (n-C18:1) [extracellular] => octadecenoate (n-C18:1) [periplasm]
   Genes: fadL [b2344]

37. protoheme transport irreversible out via diffusion (periplasm to extracellular) (PHEMEtiex)
   Protoheme [periplasm] => Protoheme [extracellular]

38. Tetradecanoate transport via facilitated irreversible diffusion (extracellular to periplasm) (TTDCAtexi)
   tetradecanoate (n-C14:0) [extracellular] => tetradecanoate (n-C14:0) [periplasm]
   Genes: fadL [b2344]

39. Tetradecenoate transport via facilitated irreversible diffusion (extracellular to periplasm) (TTDCEAtexi)
   tetradecenoate (n-C14:1) [extracellular] => tetradecenoate (n-C14:1) [periplasm]
   Genes: fadL [b2344]

40. Tetracycline transport via TolC system (TTRCYCtpp)
   H+ [periplasm] + tetracycline [periplasm] => H+ [cytoplasm] + tetracycline [extracellular]
   Genes: (acrA [b0463] and acrB [b0462] and tolC [b3035]) or (acrA [b0463] and acrD [b2470] and tolC [b3035])

41. uridine transport via diffusion (extracellular to periplasm) (URItex)
   Uridine [extracellular] <=> Uridine [periplasm]
   Genes: tsx [b0411]

42. Novobiocin transport via diffusion (extracellular to periplasm) (NOVBCNtex)
   novobiocin [extracellular] <=> novobiocin [periplasm]
   Genes: none (spontaneous)

43. Novobiocin transport via TolC system (NOVBCNtpp)
   H+ [periplasm] + novobiocin [periplasm] => H+ [cytoplasm] + novobiocin [extracellular]
   Genes: (acrA [b0463] and acrB [b0462] and tolC [b3035]) or (acrA [b0463] and acrD [b2470] and tolC [b3035])

44. Rifampin transport via diffusion (extracellular to periplasm) (RFAMPtex)
   rifampin [extracellular] <=> rifampin [periplasm]
   Genes: none (spontaneous)

45. Rifampin transport via TolC system (RFAMPtpp)
   H+ [periplasm] + rifampin [periplasm] => H+ [cytoplasm] + rifampin [extracellular]
   Genes: (acrA [b0463] and acrB [b0462] and tolC [b3035]) or (acrA [b0463] and acrD [b2470] and tolC [b3035])

Genes: lamB, nanC, ompF, ompC, tsx, btuB, tonB, exbD, exbB, acrA, acrB, tolC, acrD, fhuE, cusC, cusF, cusB, cusA, fadL, fecA, fiu, cirA, fhuA, fepA